One subsystem of The Consensus Genome-Scale Metabolic Model of Yeast (hongzhonglu/digital_cell_course), a genome-scale metabolic model of Saccharomyces cerevisiae S288C: 23 reactions and 12 genes.

1. acetyl-CoA carboxylase, reaction, EC 6.3.4.14
   acetyl-CoA + ATP + bicarbonate → ADP + H+ + malonyl-CoA + phosphate  (cytoplasm)
   Genes: BPL1 [YDL141W] and ACC1 [YNR016C]

2. fatty-acyl-CoA synthase (n-C16:0CoA), EC 2.3.1.86
   acetyl-CoA + 21 H+ + 7 malonyl-CoA + 14 NADPH → 7 CO2 + 7 CoA + 7 H2O + 14 NADP(+) + palmitoyl-CoA  (cytoplasm)
   Genes: FAS1 [YKL182W] and FAS2 [YPL231W]
   Evidence: PMID 22345606

3. fatty-acyl-CoA synthase (n-C18:0CoA), EC 2.3.1.86
   acetyl-CoA + 24 H+ + 8 malonyl-CoA + 16 NADPH → 8 CO2 + 8 CoA + 8 H2O + 16 NADP(+) + stearoyl-CoA  (cytoplasm)
   Genes: FAS1 [YKL182W] and FAS2 [YPL231W]
   Evidence: PMID 22345606

4. fatty-acid--CoA ligase (hexadecanoate), EC 6.2.1.3
   ATP + CoA + palmitate ⇌ AMP + diphosphate + palmitoyl-CoA  (peroxisome)
   Genes: FAA2 [YER015W]

5. B-ketoacyl-ACP synthase (3-oxo-hexanoyl-ACP), EC 2.3.1.41
   carboxyacetyl-ACP + H+ + butanoyl-ACP → CO2 + ACP1 + 3-oxo-hexanoyl-ACP  (mitochondrion)
   Genes: CEM1 [YER061C] and ACP1 [YKL192C]
   Evidence: PMID 8412701

6. acetyl-CoA ACP transacylase
   acetyl-CoA + ACP1 ⇌ acetyl-ACP + CoA  (mitochondrion)
   Genes: ACP1 [YKL192C]
   Evidence: PMID 15387819

7. B-ketoacyl-ACP synthase (acetoacetyl-ACP), EC 2.3.1.41
   acetyl-ACP + carboxyacetyl-ACP + H+ → CO2 + ACP1 + acetoacetyl-ACP  (mitochondrion)
   Genes: CEM1 [YER061C] and ACP1 [YKL192C]
   Evidence: PMID 8412701

8. B-ketoacyl-ACP synthase (3-oxo-octanoyl-ACP), EC 2.3.1.41
   carboxyacetyl-ACP + H+ + hexanoyl-ACP → CO2 + ACP1 + 3-oxo-octanoyl-ACP  (mitochondrion)
   Genes: CEM1 [YER061C] and ACP1 [YKL192C]
   Evidence: PMID 8412701

9. 3-hydroxyacyl-thioester dehydratase (trans-but-2-enoyl-ACP), EC 4.2.1.-
   3-hydroxybutanoyl-ACP ⇌ H2O + trans-but-2-enoyl-ACP  (mitochondrion)
   Genes: HTD2 [YHR067W]
   Evidence: PMID 15387819

10. 3-hydroxyacyl-thioester dehydratase (trans-hex-2-enoyl-ACP), EC 4.2.1.-
   3-hydroxyhexanoyl-ACP ⇌ H2O + trans-hex-2-enoyl-ACP  (mitochondrion)
   Genes: HTD2 [YHR067W]
   Evidence: PMID 15387819

11. 3-hydroxyacyl-thioester dehydratase (trans-oct-2-enoyl-ACP), EC 4.2.1.-
   3-hydroxyoctanoyl-ACP ⇌ H2O + trans-oct-2-enoyl-ACP  (mitochondrion)
   Genes: HTD2 [YHR067W]
   Evidence: PMID 15387819
   Note: MetaNetX ID curated (PR #220)

12. fatty-acid--CoA ligase (hexadecenoate), ER membrane, EC 6.2.1.3
   CoA + ATP + palmitoleate ⇌ palmitoleoyl-CoA(4-) + AMP + diphosphate  (endoplasmic reticulum membrane)
   Genes: FAA4 [YMR246W] or FAA1 [YOR317W]
   Evidence: PMID 22345606

13. fatty-acid--CoA ligase (arachidate), cell envelope, EC 6.2.1.3
   ATP + CoA + arachidate ⇌ AMP + diphosphate + icosanoyl-CoA  (cell envelope)
   Genes: FAA3 [YIL009W]
   Evidence: PMID 22345606

14. fatty-acid--CoA ligase (behenate), cell envelope, EC 6.2.1.3
   ATP + CoA + behenate ⇌ AMP + diphosphate + docosanoyl-CoA  (cell envelope)
   Genes: FAA3 [YIL009W]
   Evidence: PMID 22345606

15. fatty-acid--CoA ligase (lignoceric acid), cell envelope, EC 6.2.1.3
   ATP + CoA + lignoceric acid ⇌ AMP + diphosphate + tetracosanoyl-CoA  (cell envelope)
   Genes: FAA3 [YIL009W]
   Evidence: PMID 22345606

16. fatty-acid--CoA ligase (cerotic acid), cell envelope, EC 6.2.1.3
   ATP + CoA + cerotic acid ⇌ AMP + diphosphate + hexacosanoyl-CoA  (cell envelope)
   Genes: FAA3 [YIL009W]
   Evidence: PMID 22345606

17. fatty-acid--CoA ligase (behenate), ER membrane
   CoA + ATP + behenate ⇌ docosanoyl-CoA + AMP + diphosphate  (endoplasmic reticulum membrane)
   Genes: FAT1 [YBR041W]
   Evidence: PMID 22345606

18. fatty-acid--CoA ligase (lignoceric acid), ER membrane
   CoA + ATP + lignoceric acid ⇌ tetracosanoyl-CoA + AMP + diphosphate  (endoplasmic reticulum membrane)
   Genes: FAT1 [YBR041W]
   Evidence: PMID 22345606

19. fatty-acid--CoA ligase (cerotic acid), ER membrane
   CoA + ATP + cerotic acid ⇌ hexacosanoyl-CoA + AMP + diphosphate  (endoplasmic reticulum membrane)
   Genes: FAT1 [YBR041W]
   Evidence: PMID 22345606

20. fatty-acid--CoA ligase (behenate), lipid particle
   CoA + ATP + behenate ⇌ diphosphate + AMP + docosanoyl-CoA  (lipid particle)
   Genes: FAT1 [YBR041W]
   Evidence: PMID 22345606

21. fatty-acid--CoA ligase (lignoceric acid), lipid particle
   CoA + ATP + lignoceric acid ⇌ diphosphate + AMP + tetracosanoyl-CoA  (lipid particle)
   Genes: FAT1 [YBR041W]
   Evidence: PMID 22345606

22. fatty-acid--CoA ligase (cerotic acid), lipid particle
   CoA + ATP + cerotic acid ⇌ diphosphate + AMP + hexacosanoyl-CoA  (lipid particle)
   Genes: FAT1 [YBR041W]
   Evidence: PMID 22345606

23. long-chain-fatty-acid---CoA ligase, EC 6.2.1.3
   ATP + CoA + (9Z,12Z)-octadecadienoate → AMP + diphosphate + trans-2,cis-9-octadecadienoyl-CoA  (cytoplasm)
   Genes: FAA1 [YOR317W] or FAA2 [YER015W] or FAA4 [YMR246W] or FAA3 [YIL009W]
   Note: metabolites observed in metabolomics data (PR #156)

Subsystem: Fatty acid biosynthesis